One subsystem of Clostridium difficile 630 (csbl/Jenior_CdifficileGENRE_2021), a genome-scale metabolic model of Clostridioides difficile 630: 5 reactions and 8 genes.
The model file names no subsystems; reactions are grouped by the subsystem or pathway that their identifiers have in BiGG, VMH, KEGG or MetaCyc, so a group may be only a fragment of its pathway.

1. L-threonine ammonia-lyase (2-oxobutanoate-forming), EC 4.3.1.19
   L-Threonine -> NH3 + 2-Oxobutyrate  (cytosol)
   Genes: 272563.8.peg.2636

2. rxn12191, EC 1.1.1.-, 1.1.1.1
   NADP + Choline <-> NADPH + H+ + Betaine aldehyde  (cytosol)
   Genes: 272563.8.peg.3111 or 272563.8.peg.3150 or 272563.8.peg.3249 or 272563.8.peg.354

3. choline dehydrogenase, EC 1.1.1.1
   NAD + Choline <-> NADH + H+ + Betaine aldehyde  (cytosol)
   Genes: 272563.8.peg.3111 or 272563.8.peg.3150 or 272563.8.peg.3249 or 272563.8.peg.354

4. L-threonine acetaldehyde-lyase (glycine-forming), EC 4.1.2.5
   L-Threonine <-> Glycine + Acetaldehyde  (cytosol)
   Genes: 272563.8.peg.2716

5. 5,10-Methylenetetrahydrofolate:glycine hydroxymethyltransferase, EC 2.1.2.1
   H2O + Glycine + 5-10-Methylenetetrahydrofolate <-> L-Serine + Tetrahydrofolate  (cytosol)
   Genes: 272563.8.peg.2853 or 272563.8.peg.2962

Genes: 272563.8.peg.2853, 272563.8.peg.2962, 272563.8.peg.2636, 272563.8.peg.3111, 272563.8.peg.3150, 272563.8.peg.3249, 272563.8.peg.354, 272563.8.peg.2716

Subsystem: Glycine, serine and threonine metabolism